One subsystem of AGORA2 Acinetobacter baumannii AB TG27335, a genome-scale metabolic model of Acinetobacter baumannii AB TG27335, version 2.01: 19 reactions and 22 genes.

- FADH2 + Ubiquinone-8 <-> FAD + Ubiquinol-8 in the cytosol. succinate dehyrdogenase (EC 1.3.99.1), encoded by (B783_RS0115450 and B783_RS0115445) or B783_RS0115460 or B783_RS0115455.
- 3-Carboxy-1-hydroxypropyl-ThPP + lipoamide <-> S-Succinyldihydrolipoamide + Thiamine diphosphate in the cytosol. 3-Carboxy-1-hydroxypropyl-ThPP:lipoamide (EC 1.2.4.2), encoded by 1221286.3.2980_13.peg or 1221286.3.2981_12.peg or 1221286.3.2982_11.peg.
- 2-Oxoglutarate + H+ + Thiamine diphosphate -> 3-Carboxy-1-hydroxypropyl-ThPP + CO2 in the cytosol. 2-oxoglutarate dehydrogenase (EC 1.2.4.2), encoded by 1221286.3.2980_13.peg or 1221286.3.2981_12.peg or 1221286.3.2982_11.peg.
- Citrate <-> cis-Aconitate + H2O in the cytosol. aconitase (half-reaction A, Citrate hydro-lyase) (EC 4.2.1.3), encoded by B783_RS0111840 or (B783_RS0105590 and B783_RS0111840).
- cis-Aconitate + H2O <-> Isocitrate in the cytosol. aconitase (half-reaction B, Isocitrate hydro-lyase) (EC 4.2.1.3), encoded by B783_RS0111840 or (B783_RS0105590 and B783_RS0111840).
- Isocitrate + NADP+ -> 2-Oxoglutarate + CO2 + NADPH in the cytosol. Isocitrate Dehydrogenase (NADP) (EC 1.1.1.42), encoded by 1221286.3.1967_7.peg or 1221286.3.1969_10.peg or 1221286.3.1969_10.peg.
- Isocitrate -> glyoxylate + Succinate in the cytosol. Isocitrate lyase (EC 4.1.3.1), encoded by 1221286.3.3503_41.peg.
- FAD + Succinate -> FADH2 + Fumarate in the cytosol. succinate dehydrogenase, no gene assigned.
- Fumarate + Ubiquinol-8 -> Ubiquinone-8 + Succinate in the cytosol. fumarate reductase (EC 1.3.99.1), no gene assigned.
- Ubiquinone-8 + Succinate -> Fumarate + Ubiquinol-8 in the cytosol. succinate dehydrogenase (irreversible) (EC 1.3.5.2), encoded by 1221286.3.2986_33.peg or 1221286.3.2987_29.peg.
- Fumarate + H2O <-> L-malate in the cytosol. Fumarase (EC 4.2.1.2), encoded by 1221286.3.540_36.peg or 1221286.3.742_34.peg.
- FAD + L-malate -> FADH2 + Oxaloacetate in the cytosol. (S)-Malate:FAD oxidoreductase, irreversible, encoded by B783_RS0117855.
- Acetyl-CoA + H2O + Oxaloacetate -> Citrate + CoA + H+ in the cytosol. citrate synthase (EC 2.3.3.1, 2.3.3.16, 2.3.3.3), no gene assigned.
- Citrate + CoA + H+ <-> Acetyl-CoA + H2O + Oxaloacetate in the cytosol. Oxaloacetate synthase, reversible (EC 2.3.3.1, 2.3.3.3, 4.1.3.7), encoded by 1221286.3.2988.peg.
- L-malate + NAD+ <-> H+ + NADH + Oxaloacetate in the cytosol. Malate Dehydrogenase (EC 1.1.1.299, 1.1.1.37), encoded by 1221286.3.1403_38.peg.
- L-malate + NAD+ -> CO2 + NADH + Pyruvate in the cytosol. malic enzyme (NAD) (EC 1.1.1.38), encoded by B783_RS0114765.
- Menaquinone 8 + Succinate -> Fumarate + Menaquinol 8 in the cytosol. succinate dehydrogenase (irreversible) (menaquinone8), encoded by 1221286.3.2986_33.peg or 1221286.3.2987_29.peg.
- ATP + CoA + Succinate <-> ADP + phosphate + Succinyl-CoA in the cytosol. succinyl-CoA synthetase (ADP-forming) (EC 6.2.1.5), encoded by 1221286.3.2978_20.peg or 1221286.3.2979_21.peg.
- dihydrolipoamide + Succinyl-CoA -> S-Succinyldihydrolipoamide + CoA in the cytosol. succinyl-CoA:enzyme N6-(dihydrolipoyl)lysine S-succinyltransferase, irreversible, encoded by 1221286.3.2980_13.peg or 1221286.3.2981_12.peg or 1221286.3.2982_11.peg.

Genes: 1221286.3.2980_13.peg, 1221286.3.2981_12.peg, 1221286.3.2982_11.peg, B783_RS0111840, B783_RS0105590, 1221286.3.540_36.peg, 1221286.3.742_34.peg, 1221286.3.1967_7.peg, 1221286.3.1969_10.peg, 1221286.3.3503_41.peg, B783_RS0117855, 1221286.3.1403_38.peg, B783_RS0114765, 1221286.3.2988.peg, B783_RS0115450, B783_RS0115445, B783_RS0115460, B783_RS0115455, 1221286.3.2986_33.peg, 1221286.3.2987_29.peg, 1221286.3.2978_20.peg, 1221286.3.2979_21.peg

Subsystem: Citric acid cycle